Phenylalanine, tyrosine and tryptophan biosynthesis in an organism or community that the file does not name
Subsystem of bin69.mdl (vicru93/Community-scale-metabolic-modelling-in-AD), a genome-scale metabolic model of an organism or community that the file does not name. It holds 14 reactions and 21 genes.
The model file names no subsystems; reactions are grouped by the subsystem or pathway that their identifiers have in BiGG, VMH, KEGG or MetaCyc, so a group may be only a fragment of its pathway.

reaction | equation | compartment | EC | gene rule | PMID
rxn02476_c0: Phosphoenolpyruvate:3-phosphoshikimate 5-O-(1-carboxyvinyl)-transferase | Phosphoenolpyruvate + 3-phosphoshikimate <=> Phosphate + 5-O--1-Carboxyvinyl-3-phosphoshikimate | cytosol | 2.5.1.19 | bin69.fa_assembly.RAST.CDS.1269 and bin69.fa_assembly.RAST.CDS.1269_mRNA | -
rxn01255_c0: 5-O-(1-Carboxyvinyl)-3-phosphoshikimate phosphate-lyase (chorismate-forming) | 5-O--1-Carboxyvinyl-3-phosphoshikimate => Phosphate + Chorismate | cytosol | 4.2.3.5 | bin69.fa_assembly.RAST.CDS.1763 and bin69.fa_assembly.RAST.CDS.1763_mRNA | -
rxn00727_c0: Chorismate pyruvate-lyase (amino-accepting) | L-Glutamine + Chorismate => Pyruvate + L-Glutamate + H+ + Anthranilate | cytosol | 4.1.3.27 | bin69.fa_assembly.RAST.CDS.36 and bin69.fa_assembly.RAST.CDS.36_mRNA | -
rxn00791_c0: N-(5-Phospho-D-ribosyl)anthranilate:pyrophosphate phosphoribosyl-transferase | Anthranilate + PRPP => PPi + H+ + N-5-phosphoribosyl-anthranilate | cytosol | 2.4.2.18 | bin69.fa_assembly.RAST.CDS.35 and bin69.fa_assembly.RAST.CDS.35_mRNA | -
rxn00726_c0: chorismate pyruvate-lyase (amino-accepting; anthranilate-forming) | NH3 + Chorismate => H2O + Pyruvate + H+ + Anthranilate | cytosol | 4.1.3.27 | bin69.fa_assembly.RAST.CDS.36 and bin69.fa_assembly.RAST.CDS.36_mRNA | -
rxn01256_c0: Chorismate pyruvatemutase | Chorismate => Prephenate | cytosol | 5.4.99.5 | - | -
rxn01268_c0: Prephenate:NAD+ oxidoreductase(decarboxylating) | NAD + Prephenate => NADH + CO2 + p-hydroxyphenylpyruvate | cytosol | 1.3.1.12 | bin69.fa_assembly.RAST.CDS.526 or (bin69.fa_assembly.RAST.CDS.1269 and bin69.fa_assembly.RAST.CDS.1269_mRNA) | -
rxn01269_c0: Prephenate:NADP+ oxidoreductase(decarboxylating) | NADP + Prephenate => NADPH + CO2 + p-hydroxyphenylpyruvate | cytosol | 1.3.1.13 | bin69.fa_assembly.RAST.CDS.526 | -
rxn01000_c0: prephenate hydro-lyase (decarboxylating; phenylpyruvate-forming) | H+ + Prephenate => H2O + CO2 + Phenylpyruvate | cytosol | 4.2.1.91, 4.2.1.51 | - | -
rxn01332_c0: Phosphoenolpyruvate:D-erythrose-4-phosphate C-(1-carboxyvinyl)transferase (phosphate hydrolysing, 2-carboxy-2-oxoethyl-forming) | H2O + Phosphoenolpyruvate + D-Erythrose4-phosphate => Phosphate + DAHP | cytosol | 4.1.2.15, 2.5.1.54 | bin69.fa_assembly.RAST.CDS.1884_mRNA and bin69.fa_assembly.RAST.CDS.525_mRNA and bin69.fa_assembly.RAST.CDS.525 and bin69.fa_assembly.RAST.CDS.1884 | -
rxn02212_c0: 2-Dehydro-3-deoxy-D-arabino-heptonate 7-phosphate phosphate-lyase (cyclyzing) | DAHP => Phosphate + 5-Dehydroquinate | cytosol | 4.2.3.4 | bin69.fa_assembly.RAST.CDS.1217 and bin69.fa_assembly.RAST.CDS.1217_mRNA | -
rxn02507_c0: 1-(2-Carboxyphenylamino)-1-deoxy-D-ribulose-5-phosphate carboxy-lyase(cyclizing) | H+ + 1-(2-carboxyphenylamino)-1-deoxyribulose 5-phosphate => H2O + CO2 + Indoleglycerol phosphate | cytosol | 4.1.1.48 | bin69.fa_assembly.RAST.CDS.34 and bin69.fa_assembly.RAST.CDS.34_mRNA | -
rxn01682_c0: (1S,2R)-1-C-(indol-3-yl)glycerol 3-phosphate D-glyceraldehyde-3-phosphate-lyase | Indoleglycerol phosphate <=> Glyceraldehyde3-phosphate + indol | cytosol | 4.2.1.20, 4.1.2.8 | bin69.fa_assembly.RAST.CDS.33_mRNA and bin69.fa_assembly.RAST.CDS.33 and bin69.fa_assembly.RAST.CDS.32_mRNA and bin69.fa_assembly.RAST.CDS.32 | -
rxn00474_c0: L-serine hydro-lyase (adding indole; L-tryptophan-forming) | L-Serine + indol => H2O + L-Tryptophan | cytosol | 4.2.1.20, 4.2.1.122 | bin69.fa_assembly.RAST.CDS.33_mRNA and bin69.fa_assembly.RAST.CDS.33 and bin69.fa_assembly.RAST.CDS.32_mRNA and bin69.fa_assembly.RAST.CDS.32 | -